Glycerophospholipid metabolism in Citrobacter freundii ATCC 8090 (part 1 of 2)
Subsystem of AGORA2 Citrobacter freundii ATCC 8090, a genome-scale metabolic model of Citrobacter freundii ATCC 8090, version 2.01. It holds 195 reactions and 36 genes.

- 14-methyl-hexa-decanoyl-ACP + Coenzyme A <=> acyl carrier protein + fa12coa,Anteiso-C17:0 CoA Anteisoheptadecanoyl-CoA in the cytosol. 14-methyl-hexa-decanoyl-ACP[acyl-carrier-protein] transferase (EC 2.3.1.180), encoded by g.23271.CDS.39.
- 2-methylbutanoyl-CoA(4-) + acyl carrier protein <=> 2-methylbutanoyl-ACP,2-methylbutyryl-ACP + Coenzyme A in the cytosol. 2-methylbutanoyl-CoA[acyl-carrier-protein] transferase (EC 2.3.1.180), encoded by g.23271.CDS.39.
- 12-methyl-tetra-decanoyl-ACP + Coenzyme A <=> acyl carrier protein + fa4coa,Anteiso-C15:0 CoA Anteisopentadecanoyl-CoA in the cytosol. 12-methyl-tetra-decanoyl-ACP[acyl-carrier-protein] transferase (EC 2.3.1.180), encoded by g.23271.CDS.39.
- acyl carrier protein + isobutyryl-CoA(4-) <=> 2-methylpropionyl-ACP,isobutyryl-ACP + Coenzyme A in the cytosol. 2-methylpropionyl-CoA[acyl-carrier-protein] transferase (EC 2.3.1.180), encoded by g.23271.CDS.39.
- 14-methyl-pentadecanoyl-ACP + Coenzyme A <=> acyl carrier protein + fa6coa,Iso-C16:0 CoA Isohexadecanoyl-CoA in the cytosol. 14-methyl-pentadecanoyl-ACP[acyl-carrier-protein] transferase (EC 2.3.1.180), encoded by g.23271.CDS.39.
- 15-methyl-hexa-decanoyl-ACP + Coenzyme A <=> acyl carrier protein + fa11coa, Iso-C17:0 CoA Isoheptadecanoyl-CoA in the cytosol. 15-methyl-hexa-decanoyl-ACP[acyl-carrier-protein] transferase (EC 2.3.1.180), encoded by g.23271.CDS.39.
- 13-methyl-tetra-decanoyl-ACP + Coenzyme A <=> acyl carrier protein + fa3coa,Iso-C15:0 CoA Isopentadecanoyl-CoA in the cytosol. 13-methyl-tetra-decanoyl-ACP[acyl-carrier-protein] transferase (EC 2.3.1.180), encoded by g.23271.CDS.39.
- 12-methyl-tridecanoyl-ACP + Coenzyme A <=> acyl carrier protein + fa1coa,Iso-C14:0 CoA Isotetradecanoyl-CoA in the cytosol. 12-methyl-tridecanoyl-ACP[acyl-carrier-protein] transferase (EC 2.3.1.180), encoded by g.23271.CDS.39.
- acyl carrier protein + Isovaleryl-CoA <=> 3-methylbutanoyl-ACP,isovaleryl-ACP + Coenzyme A in the cytosol. 3-methylbutanoyl-CoA[acyl-carrier-protein] transferase (EC 2.3.1.180), encoded by g.23271.CDS.39.
- Coenzyme A + Palmitoyl-ACP (n-C16:0ACP) <=> acyl carrier protein + Palmitoyl-CoA (n-C16:0CoA) in the cytosol. hexadecanoyl-ACP[acyl-carrier-protein] transferase (EC 2.3.1.180), encoded by g.23271.CDS.39.
- Coenzyme A + Octadecanoyl-ACP (n-C18:0ACP) <=> acyl carrier protein + Stearoyl-CoA (n-C18:0CoA) in the cytosol. stearyl-ACP[acyl-carrier-protein] transferase (EC 2.3.1.180), encoded by g.23271.CDS.39.
- Coenzyme A + Myristoyl-ACP (n-C14:0ACP) <=> acyl carrier protein + Tetradecanoyl-CoA (n-C14:0CoA) in the cytosol. tetradecanoyl-ACP[acyl-carrier-protein] transferase (EC 2.3.1.180), encoded by g.23271.CDS.39.
- 1-tetradecanoyl-sn-glycerol 3-phosphate + Tetradecanoyl-CoA (n-C14:0CoA) => Coenzyme A + 1,2-ditetradecanoyl-sn-glycerol 3-phosphate in the cytosol. myristoyl-1-acylglycerol-3-phosphate O-acyltransferase (EC 2.3.1.51), encoded by g.23271.CDS.1331.
- CTP + proton + 1,2-ditetradecanoyl-sn-glycerol 3-phosphate => CDP-1,2-ditetradecanoylglycerol + Diphosphate in the cytosol. CDP-diacylglycerol synthetase (n-C14:0) (EC 2.7.7.41), encoded by g.23271.CDS.1715.
- CDP-1,2-ditetradecanoylglycerol + Water => CMP + 2 proton + 1,2-ditetradecanoyl-sn-glycerol 3-phosphate in the cytosol. CDP-Diacylglycerol pyrophostatase (n-C14:0) (EC 3.6.1.26), encoded by g.23271.CDS.3544.
- CDP-1,2-ditetradecanoylglycerol + Glycerol 3-phosphate => CMP + proton + Phosphatidylglycerophosphate (ditetradecanoyl, n-C14:0) in the cytosol. Phosphatidylglycerol synthase (n-C14:0) (EC 2.7.8.5), encoded by g.23271.CDS.2866 or g.23271.CDS.4635.
- Water + Phosphatidylglycerophosphate (ditetradecanoyl, n-C14:0) => Phosphatidylglycerol (ditetradecanoyl, n-C14:0) + hydrogenphosphate in the cytosol. phosphatidylglycerol phosphate phosphatase (n-C14:0) (EC 3.1.3.27), encoded by ((g.23271.CDS.245)) or ((g.23271.CDS.3390)).
- 2 Phosphatidylglycerol (ditetradecanoyl, n-C14:0) <=> cardiolipin (tetratetradecanoyl, n-C14:0) + Glycerol in the cytosol. myristoyl-cardiolipin synthase (EC 2.7.8.-), encoded by g.23271.CDS.504 or g.23271.CDS.4317 or g.23271.CDS.1322.
- 2 Phosphatidylglycerol (dihexadecanoyl, n-C16:0) <=> cardiolipin (tetrahexadecanoyl, n-C16:0) + Glycerol in the cytosol. palmitoyl-cardiolipin synthase (EC 2.7.8.-), encoded by g.23271.CDS.1322 or g.23271.CDS.4317 or g.23271.CDS.504.
- 2 Phosphatidylglycerol (dioctadecanoyl, n-C18:0) <=> cardiolipin (tetraoctadecanoyl, n-C18:0) + Glycerol in the cytosol. stearoyl-cardiolipin synthase (EC 2.7.8.-), encoded by g.23271.CDS.4317 or g.23271.CDS.1322 or g.23271.CDS.504.
- 2 Phosphatidylglycerol (12-methyl-tetradecanoyl, anteiso-C15) <=> cardiolipin (12-methyl-tetradecanoyl, anteiso-C15) + Glycerol in the cytosol. anteisopentadecanoyl-cardiolipin synthase (EC 2.7.8.-), encoded by g.23271.CDS.504 or g.23271.CDS.1322 or g.23271.CDS.4317.
- 2 Phosphatidylglycerol (14-methyl-hexadecanoyl, anteiso-C17) <=> cardiolipin (14-methyl-hexadecanoyl, anteiso-C17) + Glycerol in the cytosol. anteisoheptadecanoyl-cardiolipin synthase (EC 2.7.8.-), encoded by g.23271.CDS.1322 or g.23271.CDS.4317 or g.23271.CDS.504.
- 2 Phosphatidylglycerol (12-methyltridecanoyl, iso-C14) <=> cardiolipin (12-methyl-tridecanoyl, iso-C14) + Glycerol in the cytosol. isotetradecanoyl-cardiolipin synthase (EC 2.7.8.-), encoded by g.23271.CDS.4317 or g.23271.CDS.1322 or g.23271.CDS.504.
- 2 Phosphatidylglycerol (13-methyltetradecanoyl, iso-C15) <=> cardiolipin (13-methyl-tetradecanoyl, iso-C15) + Glycerol in the cytosol. isopentadecanoyl-cardiolipin synthase (EC 2.7.8.-), encoded by g.23271.CDS.4317 or g.23271.CDS.1322 or g.23271.CDS.504.
- 2 Phosphatidylglycerol (14-methylpentadecanoyl, iso-C16) <=> cardiolipin (14-methyl-pentadecanoyl, iso-C16) + Glycerol in the cytosol. isohexadecanoyl-cardiolipin synthase (EC 2.7.8.-), encoded by g.23271.CDS.504 or g.23271.CDS.1322 or g.23271.CDS.4317.
- 2 Phosphatidylglycerol (15-methyl-hexadecanoyl, iso-C17) <=> cardiolipin (15-methyl-hexadecanoyl, iso-C17) + Glycerol in the cytosol. isoheptadecanoyl-cardiolipin synthase (EC 2.7.8.-), encoded by g.23271.CDS.504 or g.23271.CDS.1322 or g.23271.CDS.4317.
- Glycerol => 3-Hydroxypropanal + Water in the cytosol. Glycerol dehydratase (EC 4.2.1.30), encoded by ((g.23271.CDS.4008)) or ((g.23271.CDS.4454)) or ((g.23271.CDS.4106)).
- 3-Hydroxypropanal + proton + Nicotinamide adenine dinucleotide - reduced <=> Propane-1,3-diol + Nicotinamide adenine dinucleotide in the cytosol. 1,3-propanediol dehydrogenase, reversible (EC 1.1.1.202), encoded by ((g.23271.CDS.4338)) or ((g.23271.CDS.4338)).
- Glycerol + Nicotinamide adenine dinucleotide => glycerone + proton + Nicotinamide adenine dinucleotide - reduced in the cytosol. Glycerol dehydrogenase (EC 1.1.1.6), encoded by ((g.23271.CDS.4444 or g.23271.CDS.719 or g.23271.CDS.3587)) or ((g.23271.CDS.719 or g.23271.CDS.4444 or g.23271.CDS.3587)).
- ATP + glycerone => ADP + Dihydroxyacetone phosphate + proton in the cytosol. dihydroxyacetone kinase (EC 2.7.1.29), encoded by g.23271.CDS.4530.
- Dihydroxyacetone phosphate + Water => glycerone + hydrogenphosphate in the cytosol. Alkaline Phosphatase (EC 3.1.3.1), encoded by g.23271.CDS.272.
- Glycerol 3-phosphate + Nicotinamide adenine dinucleotide <=> Dihydroxyacetone phosphate + proton + Nicotinamide adenine dinucleotide - reduced in the cytosol. Glycerol-3-Phosphate Dehydrogenase (NAD) (EC 1.1.1.94), encoded by ((g.23271.CDS.1893)) or ((g.23271.CDS.1893)).
- Glycerol <=> Water + (S)-lactaldehyde in the cytosol. Glycerol hydro-lyase (EC 4.2.1.30), encoded by ((g.23271.CDS.4008)) or ((g.23271.CDS.4454)) or ((g.23271.CDS.4106)).
- ATP + Glycerol => ADP + Glycerol 3-phosphate + proton in the cytosol. Glycerol Kinase (EC 2.7.1.30), encoded by g.23271.CDS.3209.
- Dodecanoyl-ACP (n-C12:0ACP) + Glycerol 3-phosphate => 1-acyl-sn-glycerol 3-phosphate(2-) + acyl carrier protein in the cytosol. glycerol-3-phosphate acyltransferase (C12:0) (EC 2.3.1.15), encoded by ((g.23271.CDS.4263)) or ((g.23271.CDS.1908) and (g.23271.CDS.261)).
- 1-acyl-sn-glycerol 3-phosphate(2-) + Dodecanoyl-ACP (n-C12:0ACP) => acyl carrier protein + 1,2-didodecanoyl-sn-glycerol 3-phosphate in the cytosol. 1-tetradecanoyl-sn-glycerol 3-phosphate O-acyltransferase (n-C12:0) (EC 2.3.1.51), encoded by g.23271.CDS.1331.
- CTP + proton + 1,2-didodecanoyl-sn-glycerol 3-phosphate => CDP-1,2-didodecanoylglycerol + Diphosphate in the cytosol. CDP-diacylglycerol synthetase (n-C12:0) (EC 2.7.7.41), encoded by g.23271.CDS.1715.
- CDP-1,2-didodecanoylglycerol + Water => CMP + 2 proton + 1,2-didodecanoyl-sn-glycerol 3-phosphate in the cytosol. CDP-Diacylglycerol pyrophostatase (n-C12:0) (EC 3.6.1.26), encoded by g.23271.CDS.3544.
- CDP-1,2-didodecanoylglycerol + Glycerol 3-phosphate => CMP + proton + Phosphatidylglycerophosphate (didodecanoyl, n-C12:0) in the cytosol. Phosphatidylglycerol synthase (n-C12:0) (EC 2.7.8.5), encoded by g.23271.CDS.4635 or g.23271.CDS.2866.
- Water + Phosphatidylglycerophosphate (didodecanoyl, n-C12:0) => Phosphatidylglycerol (didodecanoyl, n-C12:0) + hydrogenphosphate in the cytosol. phosphatidylglycerol phosphate phosphatase (n-C14:0) (EC 3.1.3.27), encoded by ((g.23271.CDS.245)) or ((g.23271.CDS.3390)).
- CDP-1,2-didodecanoylglycerol + L-serine => CMP + proton + phosphatidylserine (didodecanoyl, n-C12:0) in the cytosol. Phosphatidylserine syntase (n-C12:0) (EC 2.7.8.8), encoded by g.23271.CDS.2918.
- proton + phosphatidylserine (didodecanoyl, n-C12:0) => Carbon dioxide + phosphatidylethanolamine (didodecanoyl, n-C12:0) in the cytosol. Phosphatidylserine decarboxylase (n-C12:0) (EC 4.1.1.65), encoded by g.23271.CDS.2010.
- 1-acyl-sn-glycerol 3-phosphate(2-) + Water => laurate + Glycerol 3-phosphate + proton in the cytosol. Lysophospholipase L1 (2-acylglycerophosphotidate, n-C12:0) (EC 3.1.1.5), encoded by g.23271.CDS.4526.
- Glycerol 3-phosphate + Myristoyl-ACP (n-C14:0ACP) => 1-tetradecanoyl-sn-glycerol 3-phosphate + acyl carrier protein in the cytosol. glycerol-3-phosphate acyltransferase (C14:0) (EC 2.3.1.15), encoded by ((g.23271.CDS.4263)) or ((g.23271.CDS.1908) and (g.23271.CDS.261)).
- 1-tetradecanoyl-sn-glycerol 3-phosphate + Myristoyl-ACP (n-C14:0ACP) => acyl carrier protein + 1,2-ditetradecanoyl-sn-glycerol 3-phosphate in the cytosol. 1-tetradecanoyl-sn-glycerol 3-phosphate O-acyltransferase (n-C14:0) (EC 2.3.1.51), encoded by g.23271.CDS.1331.
- 1-tetradecanoyl-sn-glycerol 3-phosphate + Water => Glycerol 3-phosphate + proton + tetradecanoate (n-C14:0) in the cytosol. Lysophospholipase L1 (2-acylglycerophosphotidate, n-C14:0) (EC 3.1.1.5), encoded by g.23271.CDS.4526.
- Glycerol 3-phosphate + cis-tetradec-7-enoyl-[acyl-carrier protein] (n-C14:1) => 1-tetradec-7-enoyl-sn-glycerol 3-phosphate + acyl carrier protein in the cytosol. glycerol-3-phosphate acyltransferase (C14:1) (EC 2.3.1.15), encoded by ((g.23271.CDS.4263)) or ((g.23271.CDS.1908) and (g.23271.CDS.261)).
- 1-tetradec-7-enoyl-sn-glycerol 3-phosphate + cis-tetradec-7-enoyl-[acyl-carrier protein] (n-C14:1) => acyl carrier protein + 1,2-ditetradec-7-enoyl-sn-glycerol 3-phosphate in the cytosol. 1-tetradec-7-enoyl-sn-glycerol 3-phosphate O-acyltransferase (n-C14:1) (EC 2.3.1.51), encoded by g.23271.CDS.1331.
- CTP + proton + 1,2-ditetradec-7-enoyl-sn-glycerol 3-phosphate => CDP-1,2-ditetradec-7-enoylglycerol + Diphosphate in the cytosol. CDP-diacylglycerol synthetase (n-C14:1) (EC 2.7.7.41), encoded by g.23271.CDS.1715.
- CDP-1,2-ditetradec-7-enoylglycerol + Water => CMP + 2 proton + 1,2-ditetradec-7-enoyl-sn-glycerol 3-phosphate in the cytosol. CDP-Diacylglycerol pyrophostatase (n-C14:1) (EC 3.6.1.26), encoded by g.23271.CDS.3544.
- CDP-1,2-ditetradec-7-enoylglycerol + Glycerol 3-phosphate => CMP + proton + Phosphatidylglycerophosphate (ditetradec-7-enoyl, n-C14:1) in the cytosol. Phosphatidylglycerol synthase (n-C14:1) (EC 2.7.8.5), encoded by g.23271.CDS.4635 or g.23271.CDS.2866.
- Water + Phosphatidylglycerophosphate (ditetradec-7-enoyl, n-C14:1) => Phosphatidylglycerol (ditetradec-7-enoyl, n-C14:1) + hydrogenphosphate in the cytosol. phosphatidylglycerol phosphate phosphatase (n-C14:1) (EC 3.1.3.27), encoded by ((g.23271.CDS.245)) or ((g.23271.CDS.3390)).
- CDP-1,2-ditetradec-7-enoylglycerol + L-serine => CMP + proton + phosphatidylserine (ditetradec-7-enoyl, n-C14:1) in the cytosol. Phosphatidylserine syntase (n-C14:1) (EC 2.7.8.8), encoded by g.23271.CDS.2918.
- proton + phosphatidylserine (ditetradec-7-enoyl, n-C14:1) => Carbon dioxide + phosphatidylethanolamine (ditetradec-7-enoyl, n-C14:1) in the cytosol. Phosphatidylserine decarboxylase (n-C14:1) (EC 4.1.1.65), encoded by g.23271.CDS.2010.
- 1-tetradec-7-enoyl-sn-glycerol 3-phosphate + Water => Glycerol 3-phosphate + proton + tetradecenoate (n-C14:1) in the cytosol. Lysophospholipase L1 (2-acylglycerophosphotidate, n-C14:1) (EC 3.1.1.5), encoded by g.23271.CDS.4526.
- Glycerol 3-phosphate + Palmitoyl-ACP (n-C16:0ACP) => 1-hexadecanoyl-sn-glycerol 3-phosphate + acyl carrier protein in the cytosol. glycerol-3-phosphate acyltransferase (C16:0) (EC 2.3.1.15), encoded by ((g.23271.CDS.4263)) or ((g.23271.CDS.261) and (g.23271.CDS.1908)).
- 1-hexadecanoyl-sn-glycerol 3-phosphate + Palmitoyl-CoA (n-C16:0CoA) => Coenzyme A + 1,2-dihexadecanoyl-sn-glycerol 3-phosphate in the cytosol. palmitoyl-1-acylglycerol-3-phosphate O-acyltransferase (EC 2.3.1.51), encoded by g.23271.CDS.1331.
- CTP + proton + 1,2-dihexadecanoyl-sn-glycerol 3-phosphate => CDP-1,2-dihexadecanoylglycerol + Diphosphate in the cytosol. CDP-diacylglycerol synthetase (n-C16:0) (EC 2.7.7.41), encoded by g.23271.CDS.1715.
- CDP-1,2-dihexadecanoylglycerol + Water => CMP + 2 proton + 1,2-dihexadecanoyl-sn-glycerol 3-phosphate in the cytosol. CDP-Diacylglycerol pyrophostatase (n-C16:0) (EC 3.6.1.26), encoded by g.23271.CDS.3544.
- CDP-1,2-dihexadecanoylglycerol + Glycerol 3-phosphate => CMP + proton + Phosphatidylglycerophosphate (dihexadecanoyl, n-C16:0) in the cytosol. Phosphatidylglycerol synthase (n-C16:0) (EC 2.7.8.5), encoded by g.23271.CDS.2866 or g.23271.CDS.4635.
- Water + Phosphatidylglycerophosphate (dihexadecanoyl, n-C16:0) => Phosphatidylglycerol (dihexadecanoyl, n-C16:0) + hydrogenphosphate in the cytosol. phosphatidylglycerol phosphate phosphatase (n-C16:0) (EC 3.1.3.27), encoded by ((g.23271.CDS.245)) or ((g.23271.CDS.3390)).
- CDP-1,2-dihexadecanoylglycerol + L-serine => CMP + proton + phosphatidylserine (dihexadecanoyl, n-C16:0) in the cytosol. Phosphatidylserine syntase (n-C16:0) (EC 2.7.8.8), encoded by g.23271.CDS.2918.
- proton + phosphatidylserine (dihexadecanoyl, n-C16:0) => Carbon dioxide + phosphatidylethanolamine (dihexadecanoyl, n-C16:0) in the cytosol. Phosphatidylserine decarboxylase (n-C16:0) (EC 4.1.1.65), encoded by g.23271.CDS.2010.
- 1-hexadecanoyl-sn-glycerol 3-phosphate + Palmitoyl-ACP (n-C16:0ACP) => acyl carrier protein + 1,2-dihexadecanoyl-sn-glycerol 3-phosphate in the cytosol. 1-hexadecanoyl-sn-glycerol 3-phosphate O-acyltransferase (n-C16:0) (EC 2.3.1.51), encoded by g.23271.CDS.1331.
- 1-hexadecanoyl-sn-glycerol 3-phosphate + Water => Glycerol 3-phosphate + proton + Hexadecanoate (n-C16:0) in the cytosol. Lysophospholipase L1 (2-acylglycerophosphotidate, n-C16:0) (EC 3.1.1.5), encoded by g.23271.CDS.4526.
- Glycerol 3-phosphate + cis-hexadec-9-enoyl-[acyl-carrier protein] (n-C16:1) => 1-hexadec-9-enoyl-sn-glycerol 3-phosphate + acyl carrier protein in the cytosol. glycerol-3-phosphate acyltransferase (C16:1) (EC 2.3.1.15), encoded by ((g.23271.CDS.4263)) or ((g.23271.CDS.1908) and (g.23271.CDS.261)).
- 1-hexadec-9-enoyl-sn-glycerol 3-phosphate + cis-hexadec-9-enoyl-[acyl-carrier protein] (n-C16:1) => acyl carrier protein + 1,2-dihexadec-9-enoyl-sn-glycerol 3-phosphate in the cytosol. 1-hexadec-7-enoyl-sn-glycerol 3-phosphate O-acyltransferase (n-C16:1) (EC 2.3.1.51), encoded by g.23271.CDS.1331.
- CTP + proton + 1,2-dihexadec-9-enoyl-sn-glycerol 3-phosphate => CDP-1,2-dihexadec-9-enoylglycerol + Diphosphate in the cytosol. CDP-diacylglycerol synthetase (n-C16:1) (EC 2.7.7.41), encoded by g.23271.CDS.1715.
- CDP-1,2-dihexadec-9-enoylglycerol + Water => CMP + 2 proton + 1,2-dihexadec-9-enoyl-sn-glycerol 3-phosphate in the cytosol. CDP-Diacylglycerol pyrophostatase (n-C16:1) (EC 3.6.1.26), encoded by g.23271.CDS.3544.
- CDP-1,2-dihexadec-9-enoylglycerol + Glycerol 3-phosphate => CMP + proton + Phosphatidylglycerophosphate (dihexadec-9-enoyl, n-C16:1) in the cytosol. Phosphatidylglycerol synthase (n-C16:1) (EC 2.7.8.5), encoded by g.23271.CDS.2866 or g.23271.CDS.4635.
- Water + Phosphatidylglycerophosphate (dihexadec-9-enoyl, n-C16:1) => Phosphatidylglycerol (dihexadec-9-enoyl, n-C16:1) + hydrogenphosphate in the cytosol. phosphatidylglycerol phosphate phosphatase (n-C16:1) (EC 3.1.3.27), encoded by ((g.23271.CDS.245)) or ((g.23271.CDS.3390)).
- CDP-1,2-dihexadec-9-enoylglycerol + L-serine => CMP + proton + phosphatidylserine (dihexadec-9-enoyl, n-C16:1) in the cytosol. Phosphatidylserine syntase (n-C16:1) (EC 2.7.8.8), encoded by g.23271.CDS.2918.
- proton + phosphatidylserine (dihexadec-9-enoyl, n-C16:1) => Carbon dioxide + phosphatidylethanolamine (dihexadec-9enoyl, n-C16:1) in the cytosol. Phosphatidylserine decarboxylase (n-C16:1) (EC 4.1.1.65), encoded by g.23271.CDS.2010.
- 1-hexadec-9-enoyl-sn-glycerol 3-phosphate + Water => Glycerol 3-phosphate + proton + Hexadecenoate (n-C16:1) in the cytosol. Lysophospholipase L1 (2-acylglycerophosphotidate, n-C16:1) (EC 3.1.1.5), encoded by g.23271.CDS.4526.
- Glycerol 3-phosphate + Octadecanoyl-ACP (n-C18:0ACP) => 1-octadecanoyl-sn-glycerol 3-phosphate + acyl carrier protein in the cytosol. glycerol-3-phosphate acyltransferase (C18:0) (EC 2.3.1.15), encoded by ((g.23271.CDS.4263)) or ((g.23271.CDS.261) and (g.23271.CDS.1908)).
- 1-octadecanoyl-sn-glycerol 3-phosphate + Stearoyl-CoA (n-C18:0CoA) => Coenzyme A + 1,2-dioctadecanoyl-sn-glycerol 3-phosphate in the cytosol. stearoyl-1-acylglycerol-3-phosphate O-acyltransferase (EC 2.3.1.51), encoded by g.23271.CDS.1331.
- CTP + proton + 1,2-dioctadecanoyl-sn-glycerol 3-phosphate => CDP-1,2-dioctadecanoylglycerol + Diphosphate in the cytosol. CDP-diacylglycerol synthetase (n-C18:0) (EC 2.7.7.41), encoded by g.23271.CDS.1715.
- CDP-1,2-dioctadecanoylglycerol + Water => CMP + 2 proton + 1,2-dioctadecanoyl-sn-glycerol 3-phosphate in the cytosol. CDP-Diacylglycerol pyrophostatase (n-C18:0) (EC 3.6.1.26), encoded by g.23271.CDS.3544.
- CDP-1,2-dioctadecanoylglycerol + Glycerol 3-phosphate => CMP + proton + Phosphatidylglycerophosphate (dioctadecanoyl, n-C18:0) in the cytosol. Phosphatidylglycerol synthase (n-C18:0) (EC 2.7.8.5), encoded by g.23271.CDS.2866 or g.23271.CDS.4635.
- Water + Phosphatidylglycerophosphate (dioctadecanoyl, n-C18:0) => Phosphatidylglycerol (dioctadecanoyl, n-C18:0) + hydrogenphosphate in the cytosol. phosphatidylglycerol phosphate phosphatase (n-C18:0) (EC 3.1.3.27), encoded by ((g.23271.CDS.245)) or ((g.23271.CDS.3390)).
- CDP-1,2-dioctadecanoylglycerol + L-serine => CMP + proton + phosphatidylserine (dioctadecanoyl, n-C18:0) in the cytosol. Phosphatidylserine syntase (n-C18:0) (EC 2.7.8.8), encoded by g.23271.CDS.2918.
- proton + phosphatidylserine (dioctadecanoyl, n-C18:0) => Carbon dioxide + phosphatidylethanolamine (dioctadecanoyl, n-C18:0) in the cytosol. Phosphatidylserine decarboxylase (n-C18:0) (EC 4.1.1.65), encoded by g.23271.CDS.2010.
- 1-octadecanoyl-sn-glycerol 3-phosphate + Octadecanoyl-ACP (n-C18:0ACP) => acyl carrier protein + 1,2-dioctadecanoyl-sn-glycerol 3-phosphate in the cytosol. 1-octadecanoyl-sn-glycerol 3-phosphate O-acyltransferase (n-C18:0) (EC 2.3.1.51), encoded by g.23271.CDS.1331.
- 1-octadecanoyl-sn-glycerol 3-phosphate + Water => Glycerol 3-phosphate + proton + octadecanoate (n-C18:0) in the cytosol. Lysophospholipase L1 (2-acylglycerophosphotidate, n-C18:0) (EC 3.1.1.5), encoded by g.23271.CDS.4526.
- Glycerol 3-phosphate + cis-octadec-11-enoyl-[acyl-carrier protein] (n-C18:1) => 1-octadec-11-enoyl-sn-glycerol 3-phosphate + acyl carrier protein in the cytosol. glycerol-3-phosphate acyltransferase (C18:1) (EC 2.3.1.15), encoded by ((g.23271.CDS.4263)) or ((g.23271.CDS.261) and (g.23271.CDS.1908)).
- 1-octadec-11-enoyl-sn-glycerol 3-phosphate + cis-octadec-11-enoyl-[acyl-carrier protein] (n-C18:1) => acyl carrier protein + 1,2-dioctadec-11-enoyl-sn-glycerol 3-phosphate in the cytosol. 1-octadec-7-enoyl-sn-glycerol 3-phosphate O-acyltransferase (n-C18:1) (EC 2.3.1.51), encoded by g.23271.CDS.1331.
- CTP + proton + 1,2-dioctadec-11-enoyl-sn-glycerol 3-phosphate => CDP-1,2-dioctadec-11-enoylglycerol + Diphosphate in the cytosol. CDP-diacylglycerol synthetase (n-C18:1) (EC 2.7.7.41), encoded by g.23271.CDS.1715.
- CDP-1,2-dioctadec-11-enoylglycerol + Water => CMP + 2 proton + 1,2-dioctadec-11-enoyl-sn-glycerol 3-phosphate in the cytosol. CDP-Diacylglycerol pyrophostatase (n-C18:1) (EC 3.6.1.26), encoded by g.23271.CDS.3544.
- CDP-1,2-dioctadec-11-enoylglycerol + Glycerol 3-phosphate => CMP + proton + Phosphatidylglycerophosphate (dioctadec-11-enoyl, n-C18:1) in the cytosol. Phosphatidylglycerol synthase (n-C18:1) (EC 2.7.8.5), encoded by g.23271.CDS.2866 or g.23271.CDS.4635.
- Water + Phosphatidylglycerophosphate (dioctadec-11-enoyl, n-C18:1) => Phosphatidylglycerol (dioctadec-11-enoyl, n-C18:1) + hydrogenphosphate in the cytosol. phosphatidylglycerol phosphate phosphatase (n-C18:1) (EC 3.1.3.27), encoded by ((g.23271.CDS.245)) or ((g.23271.CDS.3390)).
- CDP-1,2-dioctadec-11-enoylglycerol + L-serine => CMP + proton + phosphatidylserine (dioctadec-11-enoyl, n-C18:1) in the cytosol. Phosphatidylserine syntase (n-C18:1) (EC 2.7.8.8), encoded by g.23271.CDS.2918.
- proton + phosphatidylserine (dioctadec-11-enoyl, n-C18:1) => Carbon dioxide + phosphatidylethanolamine (dioctadec-11-enoyl, n-C18:1) in the cytosol. Phosphatidylserine decarboxylase (n-C18:1) (EC 4.1.1.65), encoded by g.23271.CDS.2010.
- 1-octadec-11-enoyl-sn-glycerol 3-phosphate + Water => Glycerol 3-phosphate + proton + octadecenoate (n-C18:1) in the cytosol. Lysophospholipase L1 (2-acylglycerophosphotidate, n-C18:1) (EC 3.1.1.5), encoded by g.23271.CDS.4526.
- fa4coa,Anteiso-C15:0 CoA Anteisopentadecanoyl-CoA + Glycerol 3-phosphate + proton => 1-anteisopentadecanoyl-sn-glycerol 3-phosphate (12-methyl-tetradecanoyl, anteiso-C15) + Coenzyme A in the cytosol. anteisopentadecanoyl-glycerol-3-phosphate O-acyltransferase (EC 2.3.1.15), encoded by ((g.23271.CDS.4263)) or ((g.23271.CDS.261) and (g.23271.CDS.1908)).
- 1-anteisopentadecanoyl-sn-glycerol 3-phosphate (12-methyl-tetradecanoyl, anteiso-C15) + fa4coa,Anteiso-C15:0 CoA Anteisopentadecanoyl-CoA => Coenzyme A + proton + 1,2-dianteisopentadecanoyl-sn-glycerol 3-phosphate (12-methyl-tetradecanoyl, anteiso-C15) in the cytosol. anteisopentadecanoyl-1-acylglycerol-3-phosphate O-acyltransferase (EC 2.3.1.51), encoded by g.23271.CDS.1331.
- CTP + proton + 1,2-dianteisopentadecanoyl-sn-glycerol 3-phosphate (12-methyl-tetradecanoyl, anteiso-C15) => CDP-1,2-dianteisopentadecanoylglycerol (12-methyl-tetradecanoyl, anteiso-C15) + Diphosphate in the cytosol. anteisopentadecanoyl-phosphatidate cytidylyltransferase (EC 2.7.7.41), encoded by g.23271.CDS.1715.
- CDP-1,2-dianteisopentadecanoylglycerol (12-methyl-tetradecanoyl, anteiso-C15) + Glycerol 3-phosphate => CMP + proton + Phosphatidylglycerophosphate (12-methyl-tetradecanoyl, anteiso-C15) in the cytosol. anteisopentadecanoyl-CDPdiacylglycerolsn-glycerol-3-phosphate 3-phosphatidyltransferase (EC 2.7.8.5), encoded by g.23271.CDS.4635 or g.23271.CDS.2866.
- Water + Phosphatidylglycerophosphate (12-methyl-tetradecanoyl, anteiso-C15) => Phosphatidylglycerol (12-methyl-tetradecanoyl, anteiso-C15) + hydrogenphosphate in the cytosol. anteisopentadecanoyl-Phosphatidylglycerophosphate phosphohydrolase (EC 3.1.3.27), encoded by ((g.23271.CDS.245)) or ((g.23271.CDS.3390)).
- CDP-1,2-dianteisopentadecanoylglycerol (12-methyl-tetradecanoyl, anteiso-C15) + L-serine => CMP + proton + Phosphatidylserine (12-methyl-tetradecanoyl, anteiso-C15) in the cytosol. anteisopentadecanoyl-CDPdiacylglycerol-serine O-phosphatidyltransferase (EC 2.7.8.8), encoded by g.23271.CDS.2918.
- proton + Phosphatidylserine (12-methyl-tetradecanoyl, anteiso-C15) => Carbon dioxide + Phosphatidylethanolamine (12-methyl-tetradecanoyl, anteiso-C15) in the cytosol. anteisopentadecanoyl-phosphatidylserine decarboxylase (EC 4.1.1.65), encoded by g.23271.CDS.2010.
- fa12coa,Anteiso-C17:0 CoA Anteisoheptadecanoyl-CoA + Glycerol 3-phosphate => 1-anteisoheptadecanoyl-sn-glycerol 3-phosphate (14-methyl-hexadecanoyl, anteiso-C17) + Coenzyme A in the cytosol. anteisoheptadecanoyl-glycerol-3-phosphate O-acyltransferase (EC 2.3.1.15), encoded by ((g.23271.CDS.4263)) or ((g.23271.CDS.261) and (g.23271.CDS.1908)).